KBase model GCF_000349845.1: Lipopolysaccharide biosynthesis
Organism: Pseudomonas sp. ATCC 13867
18 reactions and 14 genes.
The model file names no subsystems; reactions are grouped by the subsystem or pathway that their identifiers have in BiGG, VMH, KEGG or MetaCyc, so a group may be only a fragment of its pathway.

reaction | equation | compartment | EC | gene rule | PMID
rxn02331_c0: phosphoenolpyruvate:D-arabinose-5-phosphate C-(1-carboxyvinyl)transferase (phosphate-hydrolysing, 2-carboxy-2-oxoethyl-forming) | H2O + Phosphoenolpyruvate + D-Arabinose5-phosphate => Phosphate + 3-Deoxy-D-manno-octulosonate8-phosphate | cytosol | 2.5.1.55, 4.1.2.16 | H681_RS07655 | -
rxn02404_c0: 3-Deoxy-D-manno-octulosonate-8-phosphate 8-phosphohydrolase | H2O + 3-Deoxy-D-manno-octulosonate8-phosphate => Phosphate + KDO | cytosol | 3.1.3.45 | H681_RS05435 | -
rxn02405_c0: CTP:3-deoxy-D-manno-octulosonate cytidylyltransferase | CTP + KDO => PPi + H+ + CMP-KDO | cytosol | 2.7.7.38 | H681_RS22540 and H681_RS16115 | -
rxn03182_c0: CMP-3-deoxy-D-manno-oct-2-ulosonate:lipid IVA 3-deoxy-D-manno-oct-2-ulosonate transferase | CMP-KDO + Lipid IV(A) => CMP + H+ + KDO-lipid IV(A) | cytosol | 2.4.99.12 | - | -
rxn03439_c0: CMP-3-deoxy-D-manno-oct-2-ulosonate:(KDO)-lipid IVA 3-deoxy-D-manno-oct-2-ulosonate transferase | CMP-KDO + KDO-lipid IV(A) => CMP + H+ + kdo2-lipid iva | cytosol | 2.4.99.13 | - | -
rxn06865_c0: Endotoxin Synthesis (lauroyl transferase) | kdo2-lipid iva + Dodecanoyl-ACP => Lauroyl-KDO2-lipid IV(A) + ACP | cytosol | 2.3.1.-, 2.3.1.241 | H681_RS17485 and H681_RS00195 | -
rxn06848_c0: Endotoxin Synthesis (myristoyl transferase) | Lauroyl-KDO2-lipid IV(A) + Myristoyl-ACP => kdo2-lipid a + ACP | cytosol | 2.3.1.- | - | -
rxn06729_c0: (R)-3-Hydroxytetradecanoly-[acyl-carrier-protein]:UDP-N-acetyl-glucosamine 3-O-(3-hydroxytetradecanoyl)transferase | UDP-N-acetylglucosamine + H+ + HMA => UDP-3-O-(beta-hydroxymyristoyl)-N-acetylglucosamine + ACP | cytosol | 2.3.1.129 | H681_RS07620 | -
rxn03146_c0: UDP-3-O-[(3R)-3-hydroxymyristoyl]-N-acetylglucosamine amidohydrolase | H2O + UDP-3-O-(beta-hydroxymyristoyl)-N-acetylglucosamine <=> Acetate + UDP-3-O-(beta-hydroxymyristoyl)-D-glucosamine | cytosol | 3.5.1.108 | H681_RS05695 | -
rxn06723_c0: (3R)-3-hydroxymyristoyl-[acyl-carrier protein]:UDP-3-O-[(3R)-3-hydroxymyristoyl]-alpha-D-glucosamine N-acetyltransferase | UDP-3-O-(beta-hydroxymyristoyl)-D-glucosamine + HMA => UDP-2,3-bis(3-hydroxytetradecanoyl)glucosamine + ACP | cytosol | 2.3.1.191 | H681_RS07610 | -
rxn03159_c0: UDP-2,3-bis(3-hydroxytetradecanoyl)glucosamine:2,3-bis-(3-hydroxytetradecanoyl)-alpha-D-glucosaminyl-1-phosphate 2,3-bis(3-hydroxytetradecanoyl)-glucosaminyltransferase | UDP-2,3-bis(3-hydroxytetradecanoyl)glucosamine + Lipid X <=> UDP + Lipid A disaccharide | cytosol | 2.4.1.182 | H681_RS07625 | -
rxn03181_c0: ATP:2,3,2',3'-tetrakis(3-hydroxytetradecanoyl)-D-glucosaminyl-beta-D-1,6-glucosaminyl-alpha-phosphate 4-O'-phosphotransferase | ATP + Lipid A disaccharide <=> ADP + H+ + Lipid IV(A) | cytosol | 2.7.1.130 | H681_RS16125 | -
rxn03130_c0: UDP-2,3-bis[(3R)-3-hydroxymyristoyl]-alpha-D-glucosamine 2,3-bis[(3R)-3-hydroxymyristoyl]-beta-D-glucosaminyl 1-phosphate phosphohydrolase | H2O + UDP-2,3-bis(3-hydroxytetradecanoyl)glucosamine => 2 H+ + UMP + Lipid X | cytosol | 3.6.1.54 | H681_RS10745 | -
rxn03917_c0: D-glycero-beta-D-manno-heptose-7-phosphate aldose-ketose-isomerase | Sedoheptulose7-phosphate => D-Glycero-D-manno-heptose7-phosphate | cytosol | 5.3.1.28 | - | -
rxn03918_c0: ATP:D-glycero-beta-D-manno-heptose 7-phosphate 1-phosphotransferase | ATP + D-Glycero-D-manno-heptose7-phosphate => ADP + H+ + D-Glycero-D-manno-heptose1-7-bisphosphate | cytosol | 2.7.1.167 | - | -
rxn03919_c0: D-glycero-beta-D-manno-heptose 1,7-bisphosphate 7-phosphohydrolase | H2O + D-Glycero-D-manno-heptose1-7-bisphosphate => Phosphate + D-Glycero-D-manno-heptose1-phosphate | cytosol | 3.1.3.82 | H681_RS00175 | -
rxn03916_c0: ATP:D-glycero-beta-D-manno-heptose 1-phosphate adenylyltransferase | ATP + D-Glycero-D-manno-heptose1-phosphate => PPi + ADP-D-glycero-D-manno-heptose | cytosol | 2.7.7.70 | - | -
rxn03511_c0: ADP-D-glycero-D-manno-heptose 6-epimerase | ADP-D-glycero-D-manno-heptose <=> ADP-L-glycero-D-manno-heptose | cytosol | 5.1.3.20 | H681_RS17275 | -